One subsystem of AGORA2 Enterococcus faecalis B1618, a genome-scale metabolic model of Enterococcus faecalis B1618, version 2.01: 64 reactions and 29 genes.

- N-Acetyl-beta-D-mannosaminyl-1,4-N-acetyl-D- glucosaminyldiphosphoundecaprenol + 45 CDPglycerol <=> 45 CMP + 45 H+ + Prenol-45n teichoic acid in the cytosol. CDP-glycerol polyglycerophosphate glycerophosphotransferase, encoded by S9A_RS15905 and S9A_RS09840.
- 45 D-alanine + 45 ATP + Prenol-45n teichoic acid => 45 AMP + 45 H2O + 45 Diphosphate + Prenol-45n teichoic acid-alanine substituted in the cytosol. D-alanine-polyphosphoribitol ligase, encoded by S9A_RS16900 and S9A_RS16915 and S9A_RS16905 and S9A_RS16910.
- Peptidoglycan polymer (n-1 subunits) + Prenol-45n teichoic acid-alanine substituted <=> glycerol teichoic acid (n=45), linked, D-ala substituted + Undecaprenyl phosphate in the cytosol. Teichoic acid D-alanine substituted export, encoded by (S9A_RS14690 or S9A_RS15870) and (S9A_RS14695 or S9A_RS15865).
- UDP-N-acetyl-alpha-D-glucosamine(2-) + Undecaprenyl phosphate => UMP + Undecaprenyl diphospho N-acetyl-glucosamine in the cytosol. UDP-N-acetylglucosamine:undecaprenylphosphate N-acetylglucosamine -1-phosphate transferase (EC 2.7.8.33), encoded by S9A_RS14755.
- H2O + 30 UDP-N-acetyl-D-galactosamine(2-) + 30 UDPglucose <=> minor teichoic acid (acetylgalactosamine glucose phosphate, n=30) + 30 UDP + 30 UMP in the cytosol. Minor teichoic acid synthesis (n=30), no gene assigned.
- UDP-N-acetylmuramoyl-L-alanyl-gamma-D-glutamyl-L-lysyl-D-alanyl-D-alanine + Undecaprenyl phosphate => Undecaprenyl-diphospho-N-acetylmuramoyl-L-alanyl-gamma-D-glutamyl-L-lysyl-D-alanyl-D-alanine + UMP in the cytosol. phospho-N-acetylmuramoyl-pentapeptide-transferase (gamma-glutamate) (EC 2.7.8.13), encoded by S9A_RS08870.
- Undecaprenyl-diphospho-N-acetylmuramoyl-L-alanyl-gamma-D-glutamyl-L-lysyl-D-alanyl-D-alanine + UDP-N-acetyl-alpha-D-glucosamine(2-) => H+ + Undecaprenyl-diphospho-N-acetylmuramoyl-(N-acetylglucosamine)-L-alanyl-gamma-D-glutamyl-L-lysyl-D-alanyl-D-alanine + UDP in the cytosol. UDP-N-acetylglucosamine-N-acetylmuramyl-(pentapeptide)pyrophosphoryl-undecaprenol N-acetylglucosamine transferase (EC 2.4.1.227), encoded by S9A_RS08880.
- ATP + Ammonium + Undecaprenyl-diphospho-N-acetylmuramoyl-(N-acetylglucosamine)-L-alanyl-gamma-D-glutamyl-L-lysyl-D-alanyl-D-alanine => ADP + H+ + phosphate + Undecaprenyl-diphospho-N-acetylmuramoyl-(N-acetylglucosamine)-L-alanyl-D-isoglutaminyl-L-lysyl-D-alanyl-D-alanine in the cytosol. glutamine synthetase (uaaGgla) (EC 6.3.1.2), encoded by S9A_RS14580.
- Undecaprenyl phosphate + UDP-N-acetylmuramoyl-L-alanyl-D-glutamyl-meso-2,6-diaminopimeloyl-D-alanyl-D-alanine => Undecaprenyl-diphospho-N-acetylmuramoyl-L-alanyl-D-glutamyl-meso-2,6-diaminopimeloyl-D-alanyl-D-alanine + UMP in the cytosol. phospho-N-acetylmuramoyl-pentapeptide-transferase (meso-2,6-diaminopimelate) (EC 2.7.8.13), encoded by S9A_RS08870.
- UDP-N-acetyl-alpha-D-glucosamine(2-) + Undecaprenyl-diphospho-N-acetylmuramoyl-L-alanyl-D-glutamyl-meso-2,6-diaminopimeloyl-D-alanyl-D-alanine => H+ + Undecaprenyl-diphospho-N-acetylmuramoyl-(N-acetylglucosamine)-L-ala-D-glu-meso-2,6-diaminopimeloyl-D-ala-D-ala + UDP in the cytosol. UDP-N-acetylglucosamine-N-acetylmuramyl-(pentapeptide)pyrophosphoryl-undecaprenol N-acetylglucosamine transferase (EC 2.4.1.227), encoded by S9A_RS08880.
- ATP + Ammonium + Undecaprenyl-diphospho-N-acetylmuramoyl-(N-acetylglucosamine)-L-ala-D-glu-meso-2,6-diaminopimeloyl-D-ala-D-ala => ADP + H+ + phosphate + Undecaprenyl-diphospho-N-acetylmuramoyl-(N-acetylglucosamine)-L-alanyl-D-glutaminyl-meso-2,6-diaminopimeloyl-D-alanyl-D-alanine in the cytosol. glutamine synthetase (uaagmda) (EC 6.3.1.2), encoded by S9A_RS14580.
- Peptidoglycan polymer (n-1 subunits) + H+ + Undecaprenyl-diphospho-N-acetylmuramoyl-(N-acetylglucosamine)-L-ala-D-glu-meso-2,6-diaminopimeloyl-D-ala-D-ala => Peptidoglycan polymer (n subunits) + CO2 + Undecaprenyl diphosphate in the cytosol. Peptidoglycan subunit synthesis, encoded by S9A_RS12570 or S9A_RS07405 or S9A_RS09720.
- H2O + Undecaprenyl diphosphate => H+ + phosphate + Undecaprenyl phosphate in the cytosol. undecaprenyl-diphosphatase (EC 3.6.1.27), encoded by S9A_RS15650.
- Peptidoglycan polymer (n-1 subunits) + Prenol-45n teichoic acid-glucose substituted <=> glycerol teichoic acid (n=45), linked, glucose substituted + Undecaprenyl phosphate in the cytosol. Teichoic acid glucose substituted export, encoded by (S9A_RS14695 or S9A_RS15865) and (S9A_RS14690 or S9A_RS15870).
- Peptidoglycan polymer (n-1 subunits) + Prenol-45n teichoic acid <=> glycerol teichoic acid (n=45), linked, unsubstituted + Undecaprenyl phosphate in the cytosol. Teichoic acid unsubstituted export, encoded by (S9A_RS15870 or S9A_RS14690) and (S9A_RS15865 or S9A_RS14695).
- Prenol-45n teichoic acid + 45 UDPglucose <=> 45 H+ + Prenol-45n teichoic acid-glucose substituted + 45 UDP in the cytosol. Polyglycerol-phosphate alpha-glucosyltransferase, no gene assigned.
- Ethanolamine => Acetaldehyde + Ammonium in the cytosol. Ethanolamine ammonia-lyase (EC 4.3.1.7), encoded by S9A_RS12045 or S9A_RS12040.
- Acetyl-CoA + D-Glucosamine 1-phosphate => N-Acetyl-D-glucosamine 1-phosphate + CoA + H+ in the cytosol. glucosamine-1-phosphate N-acetyltransferase (EC 2.3.1.157), encoded by 1157346.3.101_5_4.peg.
- ATP + Ammonium + Undecaprenyl-diphospho-N-acetylmuramoyl-(N-acetylglucosamine)-L-alanyl-D-glutamyl-L-lysyl-D-alanyl-D-alanine => ADP + H+ + phosphate + Undecaprenyl-diphospho-N-acetylmuramoyl-(N-acetylglucosamine)-L-alanyl-D-glutaminyl-L-lysyl-D-alanyl-D-alanine in the cytosol. glutamine synthetase (uaaAgld) (EC 6.3.1.2), encoded by S9A_RS14580.
- Glycerol 3-phosphate + fa6coa,Iso-C16:0 CoA Isohexadecanoyl-CoA <=> 1-hexadecanoyl-sn-glycerol 3-phosphate + CoA in the cytosol. Hexadecanoyl(palmitoyl)-glycerol-3-phosphate O-acyltransferase, encoded by S9A_RS12100 and S9A_RS18990.
- 1,2-Diisoheptadecanoyl-sn-glycerol + UDPglucose <=> H+ + Monoglucosyl-1,2 diisoheptadecanoylglycerol + UDP in the cytosol. isoheptadecanoyl-UDP-glucosyltransferase (monoglucosyl), no gene assigned.
- Monoglucosyl-1,2 diisoheptadecanoylglycerol + UDPglucose <=> Diglucosyl-1,2 diisoheptadecanoylglycerol + H+ + UDP in the cytosol. isoheptadecanoyl-UDP-glucosyltransferase (diglucosyl), no gene assigned.
- 24 CDPglycerol + Diglucosyl-1,2 diisoheptadecanoylglycerol <=> 24 CMP + 24 H+ + Isoheptadecanoyllipoteichoic acid (n=24), linked, unsubstituted in the cytosol. isoheptadecanoyl-lipoteichoic acid synthesis (n=24), linked, unsubstituted (EC 2.7.8.12), encoded by S9A_RS15905.
- Isoheptadecanoyllipoteichoic acid (n=24), linked, unsubstituted + 24 UDPglucose <=> 24 H+ + Isoheptadecanoyllipoteichoic acid (n=24), linked, glucose substituted + 24 UDP in the cytosol. Isoheptadecanoyl-lipoteichoic acid synthesis n=24 linked glucose substituted, no gene assigned.
- 24 D-alanine + 24 ATP + Isoheptadecanoyllipoteichoic acid (n=24), linked, unsubstituted => 24 AMP + 24 H2O + Isoheptadecanoyllipoteichoic acid (n=24), linked, D-alanine substituted + 24 Diphosphate in the cytosol. Isoheptadecanoyl-lipoteichoic acid synthesis n=24 unlinked D-alanine substituted, encoded by S9A_RS16900.
- Isoheptadecanoyllipoteichoic acid (n=24), linked, unsubstituted + 24 UDP-N-acetyl-alpha-D-glucosamine(2-) <=> 24 H+ + Isoheptadecanoyllipoteichoic acid (n=24), linked, N-acetyl-D-glucosamine + 24 UDP in the cytosol. isoheptadecanoyl-lipoteichoic acid synthesis (n=24), linked, N-acetylglucosamine substituted (EC 2.7.8.-), encoded by S9A_RS14755.
- D-Glucosamine 1-phosphate <=> D-Glucosamine 6-phosphate in the cytosol. phosphoglucosamine mutase (EC 5.4.2.10), encoded by 1157346.3.2071_3.peg.
- Glycerol 3-phosphate + Stearoyl-CoA (n-C18:0CoA) => 1-octadecanoyl-sn-glycerol 3-phosphate + CoA in the cytosol. Stearoyl-glycerol-3-phosphate O-acyltransferase, encoded by S9A_RS12100 and S9A_RS18990.
- 1,2-Diacyl-sn-glycerol (dioctadecanoyl, n-C18:0) + UDPglucose => H+ + Monoglucosyl-1,2 distearoylglycerol + UDP in the cytosol. Stearoyl-UDP-glucosyltransferase monoglucosyl, no gene assigned.
- Monoglucosyl-1,2 distearoylglycerol + UDPglucose => Diglucosyl-1,2 distearoylglycerol + H+ + UDP in the cytosol. Stearoyl-UDP-glucosyltransferase diglucosyl, no gene assigned.
- 24 CDPglycerol + Diglucosyl-1,2 distearoylglycerol <=> 24 CMP + 24 H+ + Stearoyllipoteichoic acid (n=24), linked, unsubstituted in the cytosol. stearoyl-lipoteichoic acid synthesis (n=24), linked, unsubstituted (EC 2.7.8.12), encoded by S9A_RS15905.
- Stearoyllipoteichoic acid (n=24), linked, unsubstituted + 24 UDPglucose <=> 24 H+ + Stearoyllipoteichoic acid (n=24), linked, glucose substituted + 24 UDP in the cytosol. Stearoyl-lipoteichoic acsd synthesis n=24 linked glucose substituted, no gene assigned.
- 24 D-alanine + 24 ATP + Stearoyllipoteichoic acid (n=24), linked, unsubstituted => 24 AMP + 24 H2O + 24 Diphosphate + Stearoyllipoteichoic acid (n=24), linked, D-alanine substituted in the cytosol. Stearoyl-lipoteichoic acid synthesis n=24 unlinked D-alanine substituted, encoded by S9A_RS16900.
- Stearoyllipoteichoic acid (n=24), linked, unsubstituted + 24 UDP-N-acetyl-alpha-D-glucosamine(2-) <=> 24 H+ + Stearoyllipoteichoic acid (n=24), linked, N-acetyl-D-glucosamine + 24 UDP in the cytosol. stearoyl-lipoteichoic acid synthesis (n=24), linked, N-acetylglucosamine substituted (EC 2.7.8.-), encoded by S9A_RS14755.
- Glycerol 3-phosphate + Tetradecanoyl-CoA (n-C14:0CoA) <=> 1-tetradecanoyl-sn-glycerol 3-phosphate + CoA in the cytosol. Tetradecanoyl-CoA(myristoyl)-glycerol-3-phosphate O-acyltransferase, encoded by S9A_RS12100 and S9A_RS18990.
- dTDP-4-dehydro-6-deoxy-alpha-D-glucose(2-) => dTDP-4-dehydro-6-deoxy-L-mannose(2-) in the cytosol. DTDP-4-Dehydrorhamnose 3, 5-Epimerase (EC 5.1.3.13), encoded by S9A_RS14730.
- 24 CDPglycerol + Diglucosyl-1,2 dimyristoylglycerol <=> 24 CMP + 24 H+ + Myristoyllipoteichoic acid (n=24), linked, unsubstituted in the cytosol. myristoyl-lipoteichoic acid synthesis (n=24), linked, unsubstituted (EC 2.7.8.12), encoded by S9A_RS15905.
- 24 D-alanine + 24 ATP + Myristoyllipoteichoic acid (n=24), linked, unsubstituted => 24 AMP + 24 H2O + Myristoyllipoteichoic acid (n=24), linked, D-alanine substituted + 24 Diphosphate in the cytosol. Myristoyl-lipoteichoic acid synthesis n=24 unlinked D-alanine substituted, encoded by S9A_RS16900.
- Myristoyllipoteichoic acid (n=24), linked, unsubstituted + 24 UDP-N-acetyl-alpha-D-glucosamine(2-) <=> 24 H+ + Myristoyllipoteichoic acid (n=24), linked, N-acetyl-D-glucosamine + 24 UDP in the cytosol. myristoyl-lipoteichoic acid synthesis (n=24), linked, N-acetylglucosamine substituted (EC 2.7.8.-), encoded by S9A_RS14755.
- 24 CDPglycerol + Diglucosyl-1,2 dipalmitoylglycerol <=> 24 CMP + 24 H+ + Palmitoyllipoteichoic acid (n=24), linked, unsubstituted in the cytosol. palmitoyl-lipoteichoic acid synthesis (n=24), linked, unsubstituted (EC 2.7.8.12), encoded by S9A_RS15905.
- 24 D-alanine + 24 ATP + Palmitoyllipoteichoic acid (n=24), linked, unsubstituted => 24 AMP + 24 H2O + Palmitoyllipoteichoic acid (n=24), linked, D-alanine substituted + 24 Diphosphate in the cytosol. Palmitoyl-lipoteichoic acid synthesis n=24 unlinked D-alanine substituted, encoded by S9A_RS16900.
- Palmitoyllipoteichoic acid (n=24), linked, unsubstituted + 24 UDP-N-acetyl-alpha-D-glucosamine(2-) <=> 24 H+ + Palmitoyllipoteichoic acid (n=24), linked, N-acetyl-D-glucosamine + 24 UDP in the cytosol. palmitoyl-lipoteichoic acid synthesis (n=24), linked, N-acetylglucosamine substituted (EC 2.7.8.-), encoded by S9A_RS14755.
- 24 CDPglycerol + Diglucosyl-1,2 dianteisopentadecanoylglycerol <=> Anteisopentadecanoyllipoteichoic acid (n=24), linked, unsubstituted + 24 CMP + 24 H+ in the cytosol. anteisopentadecanoyl-lipoteichoic acid synthesis (n=24), linked, unsubstituted (EC 2.7.8.12), encoded by S9A_RS15905.
- Anteisopentadecanoyllipoteichoic acid (n=24), linked, unsubstituted + 24 D-alanine + 24 ATP => Anteisopentadecanoyllipoteichoic acid (n=24), linked, D-alanine substituted + 24 AMP + 24 H2O + 24 Diphosphate in the cytosol. Anteisopentadecanoyl-lipoteichoic acid synthesis n=24 unlinked D-alanine substituted, encoded by S9A_RS16900.
- Anteisopentadecanoyllipoteichoic acid (n=24), linked, unsubstituted + 24 UDP-N-acetyl-alpha-D-glucosamine(2-) <=> Anteisopentadecanoyllipoteichoic acid (n=24), linked, N-acetyl-D-glucosamine + 24 H+ + 24 UDP in the cytosol. anteisopentadecanoyl-lipoteichoic acid synthesis (n=24), linked, N-acetylglucosamine substituted (EC 2.7.8.-), encoded by S9A_RS14755.
- 24 CDPglycerol + Diglucosyl-1,2 dianteisoheptadecanoylglycerol <=> Anteisoheptadecanoyllipoteichoic acid (n=24), linked, unsubstituted + 24 CMP + 24 H+ in the cytosol. anteisoheptadecanoyl-lipoteichoic acid synthesis (n=24), linked, unsubstituted (EC 2.7.8.12), encoded by S9A_RS15905.
- Anteisoheptadecanoyllipoteichoic acid (n=24), linked, unsubstituted + 24 UDPglucose <=> Anteisoheptadecanoyllipoteichoic acid (n=24), linked, glucose substituted + 24 H+ + 24 UDP in the cytosol. Anteisoheptadecanoyl-lipoteichoic acid synthesis n=24 linked glucose substituted, no gene assigned.
- Anteisoheptadecanoyllipoteichoic acid (n=24), linked, unsubstituted + 24 D-alanine + 24 ATP => Anteisoheptadecanoyllipoteichoic acid (n=24), linked, D-alanine substituted + 24 AMP + 24 H2O + 24 Diphosphate in the cytosol. Anteisoheptadecanoyl-lipoteichoic acid synthesis n=24 unlinked D-alanine substituted, encoded by S9A_RS16900.
- Anteisoheptadecanoyllipoteichoic acid (n=24), linked, unsubstituted + 24 UDP-N-acetyl-alpha-D-glucosamine(2-) <=> Anteisoheptadecanoyllipoteichoic acid (n=24), linked, N-acetyl-D-glucosamine + 24 H+ + 24 UDP in the cytosol. anteisoheptadecanoyl-lipoteichoic acid synthesis (n=24), linked, N-acetylglucosamine substituted (EC 2.7.8.-), encoded by S9A_RS14755.
- 24 CDPglycerol + Diglucosyl-1,2 diisotetradecanoylglycerol <=> 24 CMP + 24 H+ + Isotetradecanoyllipoteichoic acid (n=24), linked, unsubstituted in the cytosol. isotetradecanoyl-lipoteichoic acid synthesis (n=24), linked, unsubstituted (EC 2.7.8.12), encoded by S9A_RS15905.
- 24 D-alanine + 24 ATP + Isotetradecanoyllipoteichoic acid (n=24), linked, unsubstituted => 24 AMP + 24 H2O + Isotetradecanoyllipoteichoic acid (n=24), linked, D-alanine substituted + 24 Diphosphate in the cytosol. Isotetradecanoyl-lipoteichoic acid synthesis n=24 unlinked D-alanine substituted, encoded by S9A_RS16900.
- Isotetradecanoyllipoteichoic acid (n=24), linked, unsubstituted + 24 UDP-N-acetyl-alpha-D-glucosamine(2-) <=> 24 H+ + Isotetradecanoyllipoteichoic acid (n=24), linked, N-acetyl-D-glucosamine + 24 UDP in the cytosol. isotetradecanoyl-lipoteichoic acid synthesis (n=24), linked, N-acetylglucosamine substituted (EC 2.7.8.-), encoded by S9A_RS14755.
- 24 CDPglycerol + Diglucosyl-1,2 diisopentadecanoylglycerol <=> 24 CMP + 24 H+ + Isopentadecanoyllipoteichoic acid (n=24), linked, unsubstituted in the cytosol. isopentadecanoyl-lipoteichoic acid synthesis (n=24), linked, unsubstituted (EC 2.7.8.12), encoded by S9A_RS15905.
- 24 D-alanine + 24 ATP + Isopentadecanoyllipoteichoic acid (n=24), linked, unsubstituted => 24 AMP + 24 H2O + Isopentadecanoyllipoteichoic acid (n=24), linked, D-alanine substituted + 24 Diphosphate in the cytosol. Isopentadecanoyl-lipoteichoic acid synthesis n=24 unlinked D-alanine substituted, encoded by S9A_RS16900.
- Isopentadecanoyllipoteichoic acid (n=24), linked, unsubstituted + 24 UDP-N-acetyl-alpha-D-glucosamine(2-) <=> 24 H+ + Isopentadecanoyllipoteichoic acid (n=24), linked, N-acetyl-D-glucosamine + 24 UDP in the cytosol. isopentadecanoyl-lipoteichoic acid synthesis (n=24), linked, N-acetylglucosamine substituted (EC 2.7.8.-), encoded by S9A_RS14755.
- 24 CDPglycerol + Diglucosyl-1,2 diisohexadecanoylglycerol <=> 24 CMP + 24 H+ + Isohexadecanoyllipoteichoic acid (n=24), linked, unsubstituted in the cytosol. isohexadecanoyl-lipoteichoic acid synthesis (n=24), linked, unsubstituted (EC 2.7.8.12), encoded by S9A_RS15905.
- 24 D-alanine + 24 ATP + Isohexadecanoyllipoteichoic acid (n=24), linked, unsubstituted => 24 AMP + 24 H2O + Isohexadecanoyllipoteichoic acid (n=24), linked, D-alanine substituted + 24 Diphosphate in the cytosol. Isohexadecanoyl-lipoteichoic acid synthesis n=24 unlinked D-alanine substituted, encoded by S9A_RS16900.
- Isohexadecanoyllipoteichoic acid (n=24), linked, unsubstituted + 24 UDP-N-acetyl-alpha-D-glucosamine(2-) <=> 24 H+ + Isohexadecanoyllipoteichoic acid (n=24), linked, N-acetyl-D-glucosamine + 24 UDP in the cytosol. isohexadecanoyl-lipoteichoic acid synthesis (n=24), linked, N-acetylglucosamine substituted (EC 2.7.8.-), encoded by S9A_RS14755.
- H+ + NADPH + UDP-N-acetyl-3-O-(1-carboxyvinyl)-D-glucosamine => NADP+ + UDP-N-acetylmuramate in the cytosol. UDP-N-acetylenolpyruvoylglucosamine reductase (EC 1.1.1.158), encoded by S9A_RS16845.
- L-alanine + ATP + UDP-N-acetylmuramate => ADP + H+ + phosphate + UDP-N-acetylmuramoyl-L-alanine in the cytosol. UDP-N-acetylmuramoyl-L-alanine synthetase (EC 6.3.2.8), encoded by S9A_RS13355.
- ATP + D-Glutamate + UDP-N-acetylmuramoyl-L-alanine => ADP + H+ + phosphate + UDP-N-acetylmuramoyl-L-alanyl-D-glutamate in the cytosol. UDP-N-acetylmuramoyl-L-alanyl-D-glutamate synthetase (EC 6.3.2.9), encoded by S9A_RS08875.
- meso-2,6-Diaminoheptanedioate + ATP + UDP-N-acetylmuramoyl-L-alanyl-D-glutamate => ADP + H+ + phosphate + UDP-N-acetylmuramoyl-L-alanyl-D-gamma-glutamyl-meso-2,6-diaminopimelate in the cytosol. UDP-N-acetylmuramoyl-L-alanyl-D-glutamyl-meso-2,6-diaminopimelate synthetase (EC 6.3.2.13), no gene assigned.
- D-Alanyl-D-alanine + ATP + UDP-N-acetylmuramoyl-L-alanyl-D-gamma-glutamyl-meso-2,6-diaminopimelate => ADP + H+ + phosphate + UDP-N-acetylmuramoyl-L-alanyl-D-glutamyl-meso-2,6-diaminopimeloyl-D-alanyl-D-alanine in the cytosol. UDP-N-acetylmuramoyl-L-alanyl-D-glutamyl-meso-2,6-diaminopimeloyl-D-alanyl-D-alanine synthetase (EC 6.3.2.15), no gene assigned.
- Farnesyl diphosphate + 8 Isopentenyl diphosphate => 8 Diphosphate + Undecaprenyl diphosphate in the cytosol. Undecaprenyl diphosphate synthase (EC 2.5.1.31), encoded by S9A_RS15915.

Subsystem: Cell wall biosynthesis